One subsystem of filtered-Reactions.tbl (DriesClose/Validation-PaRMMoSaHN), a genome-scale metabolic model of an organism or community that the file does not name: 13 reactions and 3 genes.

1. Adenosine aminohydrolase, EC 3.5.4.4
   H2O + H+ + Adenosine => NH3 + Inosine  (cytosol)
   Genes: KDHFCO_01595

2. inosine:phosphate alpha-D-ribosyltransferase, EC 2.4.2.1
   Phosphate + Inosine <=> Ribose 1-phosphate + HYXN  (cytosol)
   Genes: KDHFCO_08290

3. Deoxyinosine:orthophosphate ribosyltransferase, EC 2.4.2.2, 2.4.2.4
   Phosphate + Deoxyinosine <=> HYXN + deoxyribose-1-phosphate  (cytosol)
   Genes: KDHFCO_05560 or KDHFCO_08290

4. Deoxyguanosine:orthophosphate ribosyltransferase, EC 2.4.2.2, 2.4.2.4
   Phosphate + Deoxyguanosine <=> Guanine + deoxyribose-1-phosphate  (cytosol)
   Genes: KDHFCO_05560 or KDHFCO_08290

5. guanosine:phosphate alpha-D-ribosyltransferase, EC 2.4.2.1
   Phosphate + Guanosine <=> Ribose 1-phosphate + Guanine  (cytosol)
   Genes: KDHFCO_08290

6. Adenosine:phosphate alpha-D-ribosyltransferase, EC 2.4.2.1
   Phosphate + Adenosine <=> Adenine + Ribose 1-phosphate  (cytosol)
   Genes: KDHFCO_08290

7. Deoxyadenosine:orthophosphate ribosyltransferase, EC 2.4.2.1
   Phosphate + Deoxyadenosine <=> Adenine + deoxyribose-1-phosphate  (cytosol)
   Genes: KDHFCO_08290

8. deoxyuridine:orthophosphate 2-deoxy-D-ribosyltransferase, EC 2.4.2.2, 2.4.2.4
   Phosphate + Deoxyuridine <=> Uracil + deoxyribose-1-phosphate  (cytosol)
   Genes: KDHFCO_05560 or KDHFCO_08290

9. purine-nucleoside:phosphate ribosyltransferase, EC 2.4.2.1
   Phosphate + Nebularine <=> Ribose 1-phosphate + Purine  (cytosol)
   Genes: KDHFCO_08290

10. N-Ribosylnicotinamide:orthophosphate ribosyltransferase, EC 2.4.2.1
   Phosphate + N-Ribosylnicotinamide => H+ + Ribose 1-phosphate + Nicotinamide  (cytosol)
   Genes: KDHFCO_08290

11. Nicotinate D-ribonucleoside:orthophosphate ribosyltransferase, EC 2.4.2.1
   Phosphate + Nicotinate D-ribonucleoside => H+ + Ribose 1-phosphate + Niacin  (cytosol)
   Genes: KDHFCO_08290

12. Xanthosine:orthophosphate ribosyltransferase, EC 2.4.2.1
   Phosphate + Xanthosine => Ribose 1-phosphate + XAN  (cytosol)
   Genes: KDHFCO_08290

13. Deoxyadenosine aminohydrolase, EC 3.5.4.4
   H2O + H+ + Deoxyadenosine => NH3 + Deoxyinosine  (cytosol)
   Genes: KDHFCO_01595

Subsystem: purine deoxyribonucleosides degradation I